A KEGG organism pathway
Organism: Phyllostomus discolor (pale spear-nosed bat) (Eukaryotes > Animals > Mammals > Chiroptera) (part 2 of 3)
Derived from the reference map by orthology, which does not show that the pathway is active here.

## Further reactions
* Pyruvate <=> Acetyl-CoA. Pyruvate + CoA + NAD+ <=> Acetyl-CoA + CO2 + NADH + H+ (R00209, EC 1.2.1.104). Catalysed by pyruvate dehydrogenase E1 component subunit alpha: PDHA2 (114493142), PDHA1 (114504533); pyruvate dehydrogenase E1 component subunit beta: PDHB (114501448); dihydrolipoyl dehydrogenase: DLD; pyruvate dehydrogenase E2 component (dihydrolipoyllysine-residue acetyltransferase): DLAT (114498462).
* Oxaloacetate <=> Phosphoenolpyruvate. GTP + Oxaloacetate <=> GDP + Phosphoenolpyruvate + CO2 (R00431, EC 4.1.1.32). Catalysed by phosphoenolpyruvate carboxykinase (GTP): PCK2 (114492345), PCK1 (114506378).
* Oxaloacetate <=> Phosphoenolpyruvate. ITP + Oxaloacetate <=> IDP + Phosphoenolpyruvate + CO2 (R00726, EC 4.1.1.32). Catalysed by phosphoenolpyruvate carboxykinase (GTP): PCK2, PCK1.
* Sinapyl alcohol <=> Syringyl lignin (R03919, EC 1.11.1.7). Catalysed by peroxiredoxin 6: PRDX6 (114511925).
* 3,4-Dihydroxy-L-phenylalanine <=> Dopamine. 3,4-Dihydroxy-L-phenylalanine <=> Dopamine + CO2 (R02080, EC 4.1.1.28). Catalysed by aromatic-L-amino-acid/L-tryptophan decarboxylase: DDC.
* Dopamine <=> 3,4-Dihydroxyphenylacetaldehyde. Dopamine + H2O + Oxygen <=> 3,4-Dihydroxyphenylacetaldehyde + Ammonia + Hydrogen peroxide (R04300, EC 1.4.3.21, 1.4.3.4). Catalysed by monoamine oxidase: 114504692, 114505317; primary-amine oxidase: 114502841.
* L-Tyrosine <=> 3-(4-Hydroxyphenyl)pyruvate. L-Tyrosine + H2O + Oxygen <=> 3-(4-Hydroxyphenyl)pyruvate + Ammonia + Hydrogen peroxide (R00729, EC 1.4.3.2). Catalysed by L-amino-acid oxidase: IL4I1 (114510932).
* L-Tyrosine <=> 3,4-Dihydroxy-L-phenylalanine. L-Tyrosine + Oxygen <=> 3,4-Dihydroxy-L-phenylalanine + H2O (R00731, EC 1.14.18.1). Catalysed by tyrosinase: TYR (114500350).
* L-Tyrosine <=> 3-(4-Hydroxyphenyl)pyruvate. L-Tyrosine + 2-Oxoglutarate <=> 3-(4-Hydroxyphenyl)pyruvate + L-Glutamate (R00734, EC 2.6.1.1, 2.6.1.5). Catalysed by tyrosine aminotransferase: TAT; aspartate aminotransferase, cytoplasmic: GOT1, GOT1L1; aspartate aminotransferase, mitochondrial: GOT2.
* L-Tyrosine <=> Tyramine. L-Tyrosine <=> Tyramine + CO2 (R00736, EC 4.1.1.28). Catalysed by aromatic-L-amino-acid/L-tryptophan decarboxylase: DDC.
* Tyramine <=> Dopamine. Tyramine + Oxygen + NADH + H+ <=> Dopamine + NAD+ + H2O (R02383, EC 1.14.18.1). Catalysed by tyrosinase: TYR.
* L-Tyrosine <=> 3,4-Dihydroxy-L-phenylalanine. L-Tyrosine + Tetrahydrobiopterin + Oxygen <=> 3,4-Dihydroxy-L-phenylalanine + 4a-Hydroxytetrahydrobiopterin (R07212, EC 1.14.16.2). Catalysed by tyrosine 3-monooxygenase: TH (114500037).
* Coniferyl alcohol <=> Guaiacyl lignin (R02596, EC 1.11.1.7). Catalysed by peroxiredoxin 6: PRDX6.
* 4-Coumaryl alcohol <=> p-Hydroxyphenyl lignin (R04007, EC 1.11.1.7). Catalysed by peroxiredoxin 6: PRDX6.
* Dimethylallyl diphosphate <=> tRNA containing 6-isopentenyladenosine. Dimethylallyl diphosphate + tRNA adenine <=> Diphosphate + tRNA containing 6-isopentenyladenosine (R01122, EC 2.5.1.75). Catalysed by tRNA dimethylallyltransferase: TRIT1 (114496746).
* Menaquinone <=> Menaquinol. Menaquinone + H+ + NADH <=> Menaquinol + NAD+ (R02964, EC 1.6.5.2). Catalysed by NAD(P)H dehydrogenase (quinone): NQO1 (114488294).
* Menaquinol <=> 2,3-Epoxymenaquinone. 2,3-Epoxymenaquinone + Gla protein + H2O <=> Menaquinol + Gla protein precursor + CO2 + Oxygen (R09991, EC 4.1.1.90). Catalysed by vitamin K-dependent gamma-carboxylase: GGCX (114499213).
* Menaquinone <=> 2,3-Epoxymenaquinone. 2,3-Epoxymenaquinone + Dithiothreitol <=> Menaquinone + Oxidized dithiothreitol + H2O (R09992, EC 1.17.4.4). Catalysed by vitamin-K-epoxide reductase (warfarin-sensitive): VKORC1L1 (114496038), VKORC1 (114506193).
* Phylloquinol <=> Phylloquinone. Phylloquinone + NADH + H+ <=> Phylloquinol + NAD+ (R03816, EC 1.6.5.2). Catalysed by NAD(P)H dehydrogenase (quinone): NQO1.
* Phylloquinone <=> Vitamin K1 epoxide. Phylloquinone + Oxidized dithiothreitol + H2O <=> Vitamin K1 epoxide + Dithiothreitol (R03511, EC 1.17.4.4). Catalysed by vitamin-K-epoxide reductase (warfarin-sensitive): VKORC1L1, VKORC1.
* Phylloquinol <=> Vitamin K1 epoxide. Gla protein + Vitamin K1 epoxide + H2O <=> Gla protein precursor + Phylloquinol + CO2 + Oxygen (R05144, EC 4.1.1.90). Catalysed by vitamin K-dependent gamma-carboxylase: GGCX.
* L-Histidine <=> Histamine. L-Histidine <=> Histamine + CO2 (R01167, EC 4.1.1.22). Catalysed by histidine decarboxylase: HDC (114492872).
* 2-Oxoglutarate <=> Succinyl-CoA. 2-Oxoglutarate + CoA + NAD+ <=> Succinyl-CoA + CO2 + NADH + H+ (R08549, EC 1.2.1.105). Catalysed by 2-oxoglutarate dehydrogenase E1 component: OGDH (114490235), OGDHL (114497193); dihydrolipoyl dehydrogenase: DLD; 2-oxoglutarate dehydrogenase E2 component (dihydrolipoamide succinyltransferase): DLST (114492552).
* L-Glutamate <=> L-Glutamyl 5-phosphate. ATP + L-Glutamate <=> ADP + L-Glutamyl 5-phosphate (R00239, EC 2.7.2.11). Catalysed by delta-1-pyrroline-5-carboxylate synthetase: ALDH18A1 (114496341).
* L-Glutamate <=> N-Acetyl-L-glutamate. Acetyl-CoA + L-Glutamate <=> CoA + N-Acetyl-L-glutamate (R00259, EC 2.3.1.1). Catalysed by N-acetylglutamate synthase: NAGS (114503953).
* Uroporphyrinogen I <=> Coproporphyrinogen I. Uroporphyrinogen I <=> Coproporphyrinogen I + 4 CO2 (R04972, EC 4.1.1.37). Catalysed by uroporphyrinogen decarboxylase: UROD.
* Coproporphyrinogen III <=> Coproporphyrin III. Coproporphyrinogen III + 3 Oxygen <=> Coproporphyrin III + 3 Hydrogen peroxide (R04178, EC 1.3.3.15). Catalysed by protoporphyrinogen/coproporphyrinogen III oxidase: PPOX.
* Heme <=> Biliverdin. Heme + 3 [Reduced NADPH---hemoprotein reductase] + 3 Oxygen <=> Biliverdin + CO + Fe2+ + 3 [Oxidized NADPH---hemoprotein reductase] + 3 H2O (R00311, EC 1.14.14.18). Catalysed by heme oxygenase 1: HMOX1 (114513552); heme oxygenase 2: HMOX2 (114500230).
* Heme <=> Heme O. Heme + H2O + trans,trans-Farnesyl diphosphate <=> Heme O + Diphosphate (R07411, EC 2.5.1.141). Catalysed by heme o synthase: 114515208.
* Heme O <=> Heme A. Heme O + H2O + 2 Acceptor <=> Heme A + 2 Reduced acceptor (R07412, EC 1.17.99.9). Catalysed by heme a synthase: COX15 (114497930).
* 3-Phospho-D-glycerate <=> 3-Phospho-D-glyceroyl phosphate. ATP + 3-Phospho-D-glycerate <=> ADP + 3-Phospho-D-glyceroyl phosphate (R01512, EC 2.7.2.3). Catalysed by phosphoglycerate kinase: 114501573, 114501916, PGK1 (114504686), 114505025, 114507616.
* 3-Phospho-D-glycerate <=> 3-Phosphonooxypyruvate. 3-Phospho-D-glycerate + NAD+ <=> 3-Phosphonooxypyruvate + NADH + H+ (R01513, EC 1.1.1.95). Catalysed by D-3-phosphoglycerate dehydrogenase / 2-oxoglutarate reductase: PHGDH (114488968).
* L-Serine <=> Pyruvate. L-Serine <=> Pyruvate + Ammonia (R00220, EC 4.3.1.17, 4.3.1.19). Catalysed by L-serine/L-threonine ammonia-lyase: SDS (114509909), SDSL (114509935).
* L-Serine <=> O-Phospho-L-serine. O-Phospho-L-serine + H2O <=> L-Serine + Orthophosphate (R00582, EC 3.1.3.3). Catalysed by phosphoserine phosphatase: PSPH (114498396).
* O-Phospho-L-serine <=> 3-Phosphonooxypyruvate. O-Phospho-L-serine + 2-Oxoglutarate <=> 3-Phosphonooxypyruvate + L-Glutamate (R04173, EC 2.6.1.52). Catalysed by phosphoserine aminotransferase: 114505195.
* L-Serine <=> L-Cysteine. L-Serine + Hydrogen sulfide <=> L-Cysteine + H2O (R00891, EC 4.2.1.22). Catalysed by cystathionine beta-synthase: CBS (114490477).
* L-Serine <=> L-Cystathionine. L-Serine + L-Homocysteine <=> L-Cystathionine + H2O (R01290, EC 4.2.1.22). Catalysed by cystathionine beta-synthase: CBS.
* L-Cystathionine <=> L-Cysteine. L-Cystathionine + H2O <=> L-Cysteine + Ammonia + 2-Oxobutanoate (R01001, EC 4.4.1.1). Catalysed by cystathionine gamma-lyase: CTH (114496502).
* L-Cystathionine <=> L-Homocysteine. L-Cystathionine + H2O <=> L-Homocysteine + Ammonia + Pyruvate (R01286, EC 4.4.1.13). Catalysed by kynurenine---oxoglutarate transaminase / cysteine-S-conjugate beta-lyase / glutamine---phenylpyruvate transaminase: KYAT3 (114496613), KYAT1 (114501900).
* L-Homocysteine <=> L-Methionine. 5-Methyltetrahydrofolate + L-Homocysteine <=> Tetrahydrofolate + L-Methionine (R00946, EC 2.1.1.13). Catalysed by 5-methyltetrahydrofolate--homocysteine methyltransferase: MTR (114512315).
* 2-Oxo-5-methylthiopentanoic acid <=> Homomethionine. 2-Oxo-5-methylthiopentanoic acid + L-Amino acid <=> Homomethionine + 2-Oxo acid (R08622, EC 2.6.1.-). Catalysed by branched-chain amino acid aminotransferase: BCAT2, BCAT1.
* L-Homocysteine <=> L-Methionine. Betaine + L-Homocysteine <=> N,N-Dimethylglycine + L-Methionine (R02821, EC 2.1.1.5). Catalysed by betaine-homocysteine S-methyltransferase: BHMT (114510404).
* L-Homocysteine <=> L-Methionine. S-Methyl-L-methionine + L-Homocysteine <=> 2 L-Methionine (R11063, EC 2.1.1.10). Catalysed by homocysteine S-methyltransferase: BHMT2 (114508103).
* D-Glycerate <=> 2-Phospho-D-glycerate. D-Glycerate + ATP <=> 2-Phospho-D-glycerate + ADP (R08572, EC 2.7.1.165). Catalysed by glycerate 2-kinase: GLYCTK (114502083).
* 2-Phospho-D-glycerate <=> Phosphoenolpyruvate. 2-Phospho-D-glycerate <=> Phosphoenolpyruvate + H2O (R00658, EC 4.2.1.11). Catalysed by enolase 1/2/3: ENO1 (114497635), ENO2 (114513785), ENO3 (114515007); enolase 4: ENO4 (114497715).
* 2-Phospho-D-glycerate <=> 3-Phospho-D-glycerate (R01518, EC 5.4.2.11). Catalysed by 2,3-bisphosphoglycerate-dependent phosphoglycerate mutase: PGAM2 (114490241), PGAM1 (114497396); bisphosphoglycerate/phosphoglycerate mutase: BPGM (114507744).
* Ammonia <=> L-Glutamine. L-Glutamine + H2O <=> L-Glutamate + Ammonia (R00256, EC 3.5.1.2, 6.3.5.5). Catalysed by glutaminase: GLS (114494738), GLS2 (114513497); carbamoyl-phosphate synthase / aspartate carbamoyltransferase / dihydroorotase: CAD.
* L-Proline <=> (S)-1-Pyrroline-5-carboxylate. L-Proline + NAD+ <=> (S)-1-Pyrroline-5-carboxylate + NADH + H+ (R01248, EC 1.5.1.2). Catalysed by pyrroline-5-carboxylate reductase: PYCR1 (114503115), PYCR2 (114512287), PYCR3 (114514579).
* L-Proline <=> (S)-1-Pyrroline-5-carboxylate. L-Proline + NADP+ <=> (S)-1-Pyrroline-5-carboxylate + NADPH + H+ (R01251, EC 1.5.1.2). Catalysed by pyrroline-5-carboxylate reductase: PYCR1, PYCR2, PYCR3.
* L-Proline <=> (S)-1-Pyrroline-5-carboxylate. L-Proline + Quinone <=> (S)-1-Pyrroline-5-carboxylate + Hydroquinone (R01253, EC 1.5.5.2). Catalysed by proline dehydrogenase: 114509916.
* ATP + Glycerol <=> ADP + sn-Glycerol 3-phosphate (R00847, EC 2.7.1.30). Catalysed by glycerol kinase: 114492367, GK2 (114493255), GK (114505080).
* ATP + Glycerone <=> ADP + Glycerone phosphate (R01011, EC 2.7.1.29). Catalysed by triose/dihydroxyacetone kinase / FAD-AMP lyase (cyclizing): TKFC (114500274).
* ADP <=> ATP. ATP + H2O <=> ADP + Orthophosphate (R00086, EC 3.6.1.15, 3.6.1.5, 3.6.1.-). Catalysed by adenosinetriphosphatase: ENTPD2 (114510859); apyrase: ENTPD1 (114497534), ENTPD3 (114501680), ENTPD8 (114506946); nucleoside-triphosphatase: NTPCR (114512394).
* ATP + 1-Acylglycerol <=> ADP + 1-Acyl-sn-glycerol 3-phosphate (R02757, EC 2.7.1.94). Catalysed by acylglycerol kinase: AGK (114507724).
* Links 1-Acylglycerol and Glycerol. 1-Acylglycerol + H2O <=> Glycerol + Fatty acid (R01351, EC 3.1.1.23). Catalysed by acylglycerol lipase: MGLL (114506920); abhydrolase domain-containing protein 16A: ABHD16A (114494693).
* Links Glycerol and D-Glyceraldehyde. Glycerol + NAD+ <=> D-Glyceraldehyde + NADH + H+ (R01036, EC 1.1.1.21). Catalysed by aldehyde reductase: AKR1B1 (114507702).
* Links D-Glyceraldehyde and D-Glycerate. D-Glyceraldehyde + NAD+ + H2O <=> D-Glycerate + NADH + H+ (R01752, EC 1.2.1.3). Catalysed by aldehyde dehydrogenase (NAD+): ALDH1B1, ALDH2, ALDH16A1, ALDH3A2; aldehyde dehydrogenase family 9 member A1: ALDH9A1; aldehyde dehydrogenase family 7 member A1: ALDH7A1.
* Links Glycerol and Triacylglycerol. Glycerol + Fatty acid <=> Triacylglycerol (R01350, EC 3.1.1.34). Catalysed by lipoprotein lipase: LPL (114503561).
* Links Triacylglycerol and 1,2-Diacyl-sn-glycerol. Triacylglycerol + H2O <=> 1,2-Diacyl-sn-glycerol + Fatty acid (R02250, EC 3.1.1.3). Catalysed by bile salt-stimulated lipase: 114504721, CEL (114507253); patatin-like phospholipase domain-containing protein 3: PNPLA3 (114513948); pancreatic triacylglycerol lipase: PNLIP (114496511); pancreatic lipase-related protein 1: PNLIPRP1 (114496510); pancreatic lipase-related protein 2: 114497331; pancreatic lipase-related protein 3: PNLIPRP3 (114498065); patatin-like phospholipase domain-containing protein 2: PNPLA2 (114499336); hepatic triacylglycerol lipase: LIPC (114492619); endothelial lipase: LIPG (114506696).
* 1,2-Diacyl-sn-glycerol <=> Phosphatidate. Phosphatidate + H2O <=> 1,2-Diacyl-sn-glycerol + Orthophosphate (R02239, EC 3.1.3.4). Catalysed by phospholipid phosphatase: PLPP3 (114496031), PLPP2 (114502659), PLPP1 (114502701); phosphatidate phosphatase LPIN: LPIN1 (114500311), LPIN2 (114506322), LPIN3 (114506853); diacylglycerol diphosphate phosphatase / phosphatidate phosphatase: PLPP4 (114497661), PLPP5 (114508551).
* Phosphatidylserine <=> Phosphatidylethanolamine. Phosphatidylserine <=> Phosphatidylethanolamine + CO2 (R02055, EC 4.1.1.65). Catalysed by phosphatidylserine decarboxylase: PISD (114509201).
* Phosphatidylethanolamine <=> Phosphatidate. Phosphatidylethanolamine + H2O <=> Ethanolamine + Phosphatidate (R02051, EC 3.1.4.4). Catalysed by phospholipase D1/2: PLD1 (114490843), PLD2 (114515080); phospholipase D3/4: PLD4 (114492105), PLD3 (114511064).
* Phosphatidate <=> CDP-diacylglycerol. CTP + Phosphatidate <=> Diphosphate + CDP-diacylglycerol (R01799, EC 2.7.7.41). Catalysed by phosphatidate cytidylyltransferase: CDS1 (114493317), CDS2 (114506805).
* Phosphatidylcholine <=> Phosphatidate. Phosphatidylcholine + H2O <=> Phosphatidate + Choline (R01310, EC 3.1.4.4). Catalysed by phospholipase D1/2: PLD1, PLD2; phospholipase D3/4: PLD4, PLD3.
* Phosphatidate <=> 1-Acyl-sn-glycerol 3-phosphate. Phosphatidate + CoA <=> 1-Acyl-sn-glycerol 3-phosphate + Acyl-CoA (R02241, EC 2.3.1.51). Catalysed by lysophosphatidate acyltransferase: AGPAT1 (114494359), AGPAT2 (114505214); lysocardiolipin and lysophospholipid acyltransferase: LCLAT1 (114500684); lysophospholipid acyltransferase 1/2: MBOAT1 (114497900), MBOAT2 (114500183); lysophosphatidic acid acyltransferase / lysophosphatidylinositol acyltransferase: AGPAT4 (114490095), AGPAT3 (114490998); lysophosphatidiate acyltransferase: AGPAT5 (114508720).
* 1,2-Diacyl-sn-glycerol <=> Phosphatidate. ATP + 1,2-Diacyl-sn-glycerol <=> ADP + Phosphatidate (R02240, EC 2.7.1.107). Catalysed by diacylglycerol kinase (ATP): DGKQ (114489932), DGKG (114490823), DGKD (114494726), DGKZ (114498638), DGKE (114504115), DGKK (114505129), DGKI (114507762), DGKB (114507868), DGKH (114508669), DGKA (114513145).
* Links Triacylglycerol and 1,2-Diacyl-sn-glycerol. Triacylglycerol + CoA <=> 1,2-Diacyl-sn-glycerol + Acyl-CoA (R02251, EC 2.3.1.20). Catalysed by diacylglycerol O-acyltransferase 1: DGAT1 (114514557); diacylglycerol O-acyltransferase 2: DGAT2 (114500700).
* Phosphatidylcholine <=> (9Z,12Z,15Z)-Octadecatrienoic acid. Phosphatidylcholine + H2O <=> 1-Acyl-sn-glycero-3-phosphocholine + (9Z,12Z,15Z)-Octadecatrienoic acid (R07859, EC 3.1.1.4). Catalysed by secretory phospholipase A2: PLA2G12A (114493254), PLA2G5 (114496871), PLA2G2F (114496872), PLA2G2C (114496873), PLA2G12B (114497843), PLA2G2A (114497928), PLA2G2D (114497980), PLA2G2E (114498035), 114501896, 114505114, PLA2G1B (114509091), PLA2G3 (114509997); phospholipase B1, membrane-associated: PLB1 (114499946); cytosolic phospholipase A2: PLA2G4D (114492224), PLA2G4E (114492506), PLA2G4F (114492507), PLA2G4B (114492921), PLA2G4A (114512046); calcium-independent phospholipase A2: PLA2G6 (114514043); HRAS-like suppressor 3: PLAAT2 (114499146), 114499917.
* Phosphatidylcholine <=> (9Z,12Z,15Z)-Octadecatrienoic acid. Phosphatidylcholine + H2O <=> 2-Acyl-sn-glycero-3-phosphocholine + (9Z,12Z,15Z)-Octadecatrienoic acid (R07860, EC 3.1.1.32). Catalysed by HRAS-like suppressor 3: PLAAT2, 114499917.
* Phosphatidylethanolamine <=> 1,2-Diacyl-sn-glycerol. Phosphatidylethanolamine + H2O <=> 1,2-Diacyl-sn-glycerol + Ethanolamine phosphate (R02052, EC 3.1.4.62). Catalysed by sphingomyelin synthase / ceramide phosphoethanolamine synthase / phosphatidylethanolamine phospholipase C: SGMS2 (114492967), SGMS1 (114496137); ceramide phosphoethanolamine synthase / phosphatidylethanolamine phospholipase C: SAMD8 (114496349).
* Phosphatidylethanolamine <=> Phosphatidyl-N-methylethanolamine. S-Adenosyl-L-methionine + Phosphatidylethanolamine <=> S-Adenosyl-L-homocysteine + Phosphatidyl-N-methylethanolamine (R02056, EC 2.1.1.17). Catalysed by phosphatidylethanolamine/phosphatidyl-N-methylethanolamine N-methyltransferase: PEMT (114515058).
* Phosphatidyl-N-methylethanolamine <=> Phosphatidyl-N-dimethylethanolamine. S-Adenosyl-L-methionine + Phosphatidyl-N-methylethanolamine <=> S-Adenosyl-L-homocysteine + Phosphatidyl-N-dimethylethanolamine (R03424, EC 2.1.1.71). Catalysed by phosphatidylethanolamine/phosphatidyl-N-methylethanolamine N-methyltransferase: PEMT.
* Phosphatidyl-N-dimethylethanolamine <=> Phosphatidylcholine. S-Adenosyl-L-methionine + Phosphatidyl-N-dimethylethanolamine <=> S-Adenosyl-L-homocysteine + Phosphatidylcholine (R01320, EC 2.1.1.71). Catalysed by phosphatidylethanolamine/phosphatidyl-N-methylethanolamine N-methyltransferase: PEMT.
* Phosphatidylethanolamine <=> 1,2-Diacyl-sn-glycerol. CDP-ethanolamine + 1,2-Diacyl-sn-glycerol <=> CMP + Phosphatidylethanolamine (R02057, EC 2.7.8.1). Catalysed by ethanolaminephosphotransferase: SELENOI (114500334); choline/ethanolamine phosphotransferase: CEPT1 (114489170).
* Phosphatidylserine <=> Phosphatidylethanolamine. Phosphatidylethanolamine + L-Serine <=> Phosphatidylserine + Ethanolamine (R07376, EC 2.7.8.29). Catalysed by phosphatidylserine synthase 2: PTDSS2 (114499184).
* ADP <=> ATP. ATP + NDP <=> ADP + Nucleoside triphosphate (R00331, EC 2.7.4.6). Catalysed by nucleoside-diphosphate kinase: NME4 (114499222), NME6 (114501853), 114502902, 114502903, 114507418, NME3 (114509579), NME7 (114511959); adenylate/nucleoside-diphosphate kinase: AK9 (114495448).
* L-Ornithine <=> L-Glutamate 5-semialdehyde. L-Ornithine + 2-Oxoglutarate <=> L-Glutamate 5-semialdehyde + L-Glutamate (R00667, EC 2.6.1.13). Catalysed by ornithine--oxo-acid transaminase: OAT (114496783).
* L-Glutamate 5-semialdehyde <=> L-Glutamyl 5-phosphate. L-Glutamate 5-semialdehyde + Orthophosphate + NADP+ <=> L-Glutamyl 5-phosphate + NADPH + H+ (R03313, EC 1.2.1.41). Catalysed by delta-1-pyrroline-5-carboxylate synthetase: ALDH18A1.
* L-Ornithine <=> Putrescine. L-Ornithine <=> Putrescine + CO2 (R00670, EC 4.1.1.17). Catalysed by ornithine decarboxylase: 114496890, ODC1 (114500532), 114504320.
* N-Methylputrescine <=> 1-Methylpyrrolinium. N-Methylputrescine + Oxygen + H+ <=> 1-Methylpyrrolinium + Hydrogen peroxide + Ammonia (R04027, EC 1.4.3.21). Catalysed by primary-amine oxidase: 114502841.
* S-Adenosylmethioninamine + Putrescine <=> Spermidine. S-Adenosylmethioninamine + Putrescine <=> 5'-Methylthioadenosine + Spermidine (R01920, EC 2.5.1.16). Catalysed by spermidine synthase: SRM (114496856).
* sn-Glycerol 3-phosphate <=> Glycerone phosphate. sn-Glycerol 3-phosphate + NAD+ <=> Glycerone phosphate + NADH + H+ (R00842, EC 1.1.1.8). Catalysed by glycerol-3-phosphate dehydrogenase (NAD+): GPD1L (114501547), GPD1 (114512816).
* sn-Glycerol 3-phosphate <=> Glycerone phosphate. sn-Glycerol 3-phosphate + FAD <=> Glycerone phosphate + FADH2 (R00848, EC 1.1.5.3). Catalysed by glycerol-3-phosphate dehydrogenase: GPD2 (114493879).
* sn-Glycerol 3-phosphate <=> 1-Acyl-sn-glycerol 3-phosphate. sn-Glycerol 3-phosphate + Acyl-CoA <=> 1-Acyl-sn-glycerol 3-phosphate + CoA (R00851, EC 2.3.1.15). Catalysed by glycerol-3-phosphate O-acyltransferase 1/2: GPAM (114497889); glycerol-3-phosphate O-acyltransferase 3/4: GPAT3 (114492954), GPAT4 (114508547).
* D-Ribulose 5-phosphate <=> D-Xylulose 5-phosphate (R01529, EC 5.1.3.1). Catalysed by ribulose-phosphate 3-epimerase: RPE (114495506).
* 4-Hydroxy-3-polyprenylbenzoate <=> 3,4-Dihydroxy-5-polyprenylbenzoate. 4-Hydroxy-3-polyprenylbenzoate + 2 Reduced [2Fe-2S] ferredoxin + Oxygen + 2 H+ <=> 3,4-Dihydroxy-5-polyprenylbenzoate + 2 Oxidized [2Fe-2S] ferredoxin + H2O (R08770, EC 1.14.15.45). Catalysed by 4-hydroxy-3-polyprenylbenzoate 5-hydroxylase / 2-methoxy-6-polyprenylphenol 4-hydroxylase: COQ6 (114492251).
* 3,4-Dihydroxy-5-polyprenylbenzoate <=> 3-Methoxy-4-hydroxy-5-polyprenylbenzoate. 3,4-Dihydroxy-5-polyprenylbenzoate + S-Adenosyl-L-methionine <=> 3-Methoxy-4-hydroxy-5-polyprenylbenzoate + S-Adenosyl-L-homocysteine (R08771, EC 2.1.1.114). Catalysed by polyprenyldihydroxybenzoate methyltransferase / 3-demethylubiquinol 3-O-methyltransferase: COQ3 (114495600).
* 3-Methoxy-4-hydroxy-5-polyprenylbenzoate <=> 2-Polyprenyl-6-methoxyphenol. 3-Methoxy-4-hydroxy-5-polyprenylbenzoate <=> 2-Polyprenyl-6-methoxyphenol + CO2 (R08772, EC 4.1.1.130). Catalysed by 4-hydroxy-3-methoxy-5-polyprenylbenzoate decarboxylase: COQ4 (114504213).
* 2-Polyprenyl-6-methoxyphenol <=> 2-Polyprenyl-6-methoxy-1,4-benzoquinone. 2-Polyprenyl-6-methoxyphenol + Oxygen <=> 2-Polyprenyl-6-methoxy-1,4-benzoquinone + H2O (R08773, EC 1.14.13.-). Catalysed by 4-hydroxy-3-polyprenylbenzoate 5-hydroxylase / 2-methoxy-6-polyprenylphenol 4-hydroxylase: COQ6.
* 2-Polyprenyl-6-methoxy-1,4-benzoquinone <=> 2-Polyprenyl-3-methyl-6-methoxy-1,4-benzoquinone. 2-Polyprenyl-6-methoxy-1,4-benzoquinone + S-Adenosyl-L-methionine <=> 2-Polyprenyl-3-methyl-6-methoxy-1,4-benzoquinone + S-Adenosyl-L-homocysteine (R08774). Catalysed by 2-methoxy-6-polyprenyl-1,4-benzoquinol methylase: COQ5.
* 2-Polyprenyl-3-methyl-6-methoxy-1,4-benzoquinone <=> 2-Polyprenyl-3-methyl-5-hydroxy-6-methoxy-1,4-benzoquinone. 2-Polyprenyl-3-methyl-6-methoxy-1,4-benzoquinone + Reduced acceptor + Oxygen <=> 2-Polyprenyl-3-methyl-5-hydroxy-6-methoxy-1,4-benzoquinone + Acceptor + H2O (R08775, EC 1.14.13.-). Catalysed by 3-demethoxyubiquinol 3-hydroxylase: COQ7.
* 2-Polyprenyl-3-methyl-5-hydroxy-6-methoxy-1,4-benzoquinone <=> Ubiquinone. 2-Polyprenyl-3-methyl-5-hydroxy-6-methoxy-1,4-benzoquinone + S-Adenosyl-L-methionine <=> Ubiquinone + S-Adenosyl-L-homocysteine (R08781, EC 2.1.1.64). Catalysed by polyprenyldihydroxybenzoate methyltransferase / 3-demethylubiquinol 3-O-methyltransferase: COQ3.
* 2-Polyprenyl-3-methyl-6-methoxy-1,4-benzoquinone <=> 2-Polyprenyl-3-methyl-5-hydroxy-6-methoxy-1,4-benzoquinone. 2-Polyprenyl-3-methyl-6-methoxy-1,4-benzoquinone + NADH + Oxygen <=> 2-Polyprenyl-3-methyl-5-hydroxy-6-methoxy-1,4-benzoquinone + NAD+ + H2O (R13408, EC 1.14.13.253). Catalysed by 3-demethoxyubiquinone 3-hydroxylase (NADH): COQ7.
* D-Fructose 6-phosphate <=> D-Fructose 1,6-bisphosphate. ATP + D-Fructose 6-phosphate <=> ADP + D-Fructose 1,6-bisphosphate (R00756, EC 2.7.1.11). Catalysed by 6-phosphofructokinase 1: PFKL (114490783), PFKP (114492584), PFKM (114512726).
* D-Fructose 1,6-bisphosphate <=> Glycerone phosphate + D-Glyceraldehyde 3-phosphate (R01068, EC 4.1.2.13). Catalysed by fructose-bisphosphate aldolase, class I: ALDOA (114494444), ALDOC (114503027), ALDOB (114512291).
* D-Glyceraldehyde 3-phosphate <=> Glycerone phosphate (R01015, EC 5.3.1.1). Catalysed by triosephosphate isomerase (TIM): TPI1 (114513467).
* D-Glyceraldehyde 3-phosphate <=> 3-Phospho-D-glyceroyl phosphate. D-Glyceraldehyde 3-phosphate + Orthophosphate + NAD+ <=> 3-Phospho-D-glyceroyl phosphate + NADH + H+ (R01061, EC 1.2.1.12). Catalysed by glyceraldehyde 3-phosphate dehydrogenase (phosphorylating): 114492397, 114499150, 114502519, 114509753, 114511186, 114512096, GAPDH (114512783), 114514695, 118499944; glyceraldehyde-3-phosphate dehydrogenase (phosphorylating), spermatogenic: GAPDHS (114511722).
* D-Glyceraldehyde 3-phosphate + D-Fructose 6-phosphate <=> D-Erythrose 4-phosphate + D-Xylulose 5-phosphate. D-Fructose 6-phosphate + D-Glyceraldehyde 3-phosphate <=> D-Erythrose 4-phosphate + D-Xylulose 5-phosphate (R01067, EC 2.2.1.1). Catalysed by transketolase: TKT (114501534), TKTL2 (114504097), TKTL1 (114505122).
* D-Glyceraldehyde 3-phosphate + Sedoheptulose 7-phosphate <=> D-Xylulose 5-phosphate + D-Ribose 5-phosphate. Sedoheptulose 7-phosphate + D-Glyceraldehyde 3-phosphate <=> D-Ribose 5-phosphate + D-Xylulose 5-phosphate (R01641, EC 2.2.1.1). Catalysed by transketolase: TKT, TKTL2, TKTL1.
* D-Ribose 5-phosphate <=> 5-Phospho-alpha-D-ribose 1-diphosphate. ATP + D-Ribose 5-phosphate <=> AMP + 5-Phospho-alpha-D-ribose 1-diphosphate (R01049, EC 2.7.6.1). Catalysed by ribose-phosphate pyrophosphokinase: PRPS1 (114504780), PRPS2 (114505406).
* D-Ribose 5-phosphate <=> D-Ribulose 5-phosphate (R01056, EC 5.3.1.6). Catalysed by ribose 5-phosphate isomerase A: RPIA (114497917).
* D-Glyceraldehyde 3-phosphate + Sedoheptulose 7-phosphate <=> D-Erythrose 4-phosphate + D-Fructose 6-phosphate. Sedoheptulose 7-phosphate + D-Glyceraldehyde 3-phosphate <=> D-Erythrose 4-phosphate + D-Fructose 6-phosphate (R08575, EC 2.2.1.2). Catalysed by transaldolase: TALDO1 (114499340).
* D-Fructose 6-phosphate <=> D-Fructose 1,6-bisphosphate. D-Fructose 1,6-bisphosphate + H2O <=> D-Fructose 6-phosphate + Orthophosphate (R00762, EC 3.1.3.11). Catalysed by fructose-1,6-bisphosphatase I: FBP1 (114512571), FBP2 (114512582).
* L-2-Aminoadipate <=> 2-Oxoadipate. L-2-Aminoadipate + 2-Oxoglutarate <=> 2-Oxoadipate + L-Glutamate (R01939, EC 2.6.1.39). Catalysed by kynurenine/2-aminoadipate aminotransferase: AADAT (114504218).
* 2-Oxoadipate <=> Glutaryl-CoA. 2-Oxoadipate + CoA + NAD+ <=> Glutaryl-CoA + CO2 + NADH + H+ (R01933, EC 1.2.1.-). Catalysed by dihydrolipoyl dehydrogenase: DLD; 2-oxoglutarate dehydrogenase E2 component (dihydrolipoamide succinyltransferase): DLST; 2-oxoadipate dehydrogenase E1 component: DHTKD1 (114492871).

The pathway described above: Biosynthesis of secondary metabolites - Phyllostomus discolor (pale spear-nosed bat)
KEGG pathway pdic01110
